Lactobacillus acidophilus NCFM (Tjmoutinho/Lactobacillus): Chloroalkane and chloroalkene degradation
Organism: Lactobacillus acidophilus NCFM
3 reactions and 3 genes.
The model file names no subsystems; reactions are grouped by the subsystem or pathway that their identifiers have in BiGG, VMH, KEGG or MetaCyc, so a group may be only a fragment of its pathway.

- NAD + trans-3-Chloro-2-propene-1-ol ⇌ NADH + H+ + 3-Chloroallyl aldehyde in the cytosol. trans-3-Chloro-2-propene-1-ol:NAD+ oxidoreductase (EC 1.1.1.1), encoded by 272621_._13_._peg_._1060 or 272621_._13_._peg_._442.
- NAD + cis-3-Chloro-2-propene-1-ol ⇌ NADH + H+ + cis-3-Chloroallyl aldehyde in the cytosol. cis-3-Chloro-2-propene-1-ol:NAD+ oxidoreductase (EC 1.1.1.1), encoded by 272621_._13_._peg_._1060 or 272621_._13_._peg_._442.
- H2O + Dichloromethane ⇌ Formaldehyde + 2 H+ + 2 Cl- in the cytosol. dichloromethane chloride-lyase (adding H2O; chloride-hydrolysing; formaldehyde-forming) (EC 4.5.1.3), encoded by 272621_._13_._peg_._618.

Genes: 272621_._13_._peg_._1060, 272621_._13_._peg_._442, 272621_._13_._peg_._618